Pentose phosphate pathway in Parabacteroides merdae CL03T12C32
Subsystem of AGORA2 Parabacteroides merdae CL03T12C32, a genome-scale metabolic model of Parabacteroides merdae CL03T12C32, version 2.01. It holds 22 reactions and 31 genes.
Reactions are grouped by the subsystem they have in other AGORA2 strains.

1. 5-dehydro-D-gluconate reductase (5DGLCNR), EC 1.1.1.69
   5-Dehydro-D-gluconate + H+ + NADPH <-> D-gluconate + NADP+  (cytoplasm)
   Genes: WP_005645700.1

2. D-Glucono-1,5-lactone lactonohydrolase (G15LACH), EC 3.1.1.17
   Gluconolactone + H2O <-> D-gluconate + H+  (cytoplasm)
   Genes: HMPREF1060_RS08880

3. Deoxyribokinase (DRBK), EC 2.7.1.15
   ATP + 2-deoxy-D-ribose -> 2-deoxy-D-ribose 5-phosphate(2-) + ADP + H+  (cytoplasm)
   Genes: DY317_RS11120 [WP_005636645.1] or HMPREF1060_RS15605 or HMPREF1060_RS07915 or WP_005642568.1 or HMPREF1060_RS01700

4. 2-Deoxy-D-ribose-5-phosphate acetaldehyde-lyase (DRPAr), EC 4.1.2.4
   2-deoxy-D-ribose 5-phosphate(2-) <-> Acetaldehyde + Glyceraldehyde 3-phosphate  (cytoplasm)
   Genes: HMPREF1060_RS09370

5. D-xylulose-5-phosphate:thiamin diphosphate glycolaldehydetransferase (TDPGAT)
   H+ + Thiamine diphosphate + D-xylulose 5-phosphate(2-) <-> alpha,beta-Dihydroxyethyl-ThDP + Glyceraldehyde 3-phosphate  (cytoplasm)
   Genes: WP_005645941.1

6. Transketolase (TKT1), EC 2.2.1.1
   alpha-D-Ribose 5-phosphate + D-xylulose 5-phosphate(2-) <-> Glyceraldehyde 3-phosphate + Sedoheptulose 7-phosphate  (cytoplasm)
   Genes: 999420.3.335_42.peg

7. Transketolase (TKT2), EC 2.2.1.1
   D-Erythrose 4-phosphate + D-xylulose 5-phosphate(2-) <-> D-Fructose 6-phosphate + Glyceraldehyde 3-phosphate  (cytoplasm)
   Genes: 999420.3.335_42.peg

8. ATPSedoheptulose 7-phosphate 1-phosphotransferase (PFK_3), EC 2.7.1.11
   ATP + Sedoheptulose 7-phosphate -> ADP + H+ + Sedoheptulose 1,7-bisphosphate  (cytoplasm)
   Genes: DY317_RS09035 [WP_005639876.1] or pfkA [WP_005637251.1] or HMPREF1060_RS10160 or HMPREF1060_RS19295

9. Sedoheptulose 1,7-bisphosphate D-glyceraldehyde-3-phosphate-lyase (FBA3), EC 4.1.2.13
   Sedoheptulose 1,7-bisphosphate <-> Dihydroxyacetone phosphate + D-Erythrose 4-phosphate  (cytoplasm)
   Genes: HMPREF1060_RS17850 or HMPREF1060_RS00660

10. 2-Deoxy-D-Ribose 1-Phosphate 1, 5-Phosphomutase Ec:5.4.2.7 (r0570)
   2-Deoxy-D-ribose 1-phosphate <-> 2-deoxy-D-ribose 5-phosphate(2-)  (cytoplasm)
   Genes: HMPREF1060_RS01980

11. 2-dehydro-3-deoxy-phosphogluconate aldolase (EDA), EC 4.1.2.14
   2-Dehydro-3-deoxy-D-gluconate 6-phosphate -> Glyceraldehyde 3-phosphate + Pyruvate  (cytoplasm)

12. beta-D-Glucose-6-phosphateNADP+ 1-oxoreductase (G6PBDH), EC 1.1.1.49
   beta-D-glucose 6-phosphate + NADP+ <-> 6-phospho-D-glucono-1,5-lactone + H+ + NADPH  (cytoplasm)
   Genes: 999420.3.355_46.peg

13. 6-Phosphogluconolactonase (PGL), EC 3.1.1.31
   6-phospho-D-glucono-1,5-lactone + H2O -> 6-Phospho-D-gluconate + H+  (cytoplasm)
   Genes: 999420.3.356_32.peg

14. Phosphogluconate Dehydrogenase (GND), EC 1.1.1.351, 1.1.1.44
   6-Phospho-D-gluconate + NADP+ -> CO2 + NADPH + D-ribulose 5-phosphate(2-)  (cytoplasm)
   Genes: 999420.3.354_18.peg

15. Ribulose 5-Phosphate 3-Epimerase (RPE), EC 5.1.3.1
   D-ribulose 5-phosphate(2-) <-> D-xylulose 5-phosphate(2-)  (cytoplasm)
   Genes: WP_005644121.1 or HMPREF1060_RS06315 or HMPREF1060_RS06415 or WP_036657602.1

16. Ribose-5-Phosphate Isomerase (RPI), EC 5.3.1.6
   alpha-D-Ribose 5-phosphate <-> D-ribulose 5-phosphate(2-)  (cytoplasm)
   Genes: 999420.3.334_40.peg

17. glucose 6-phosphate dehydrogenase (G6PDH2)
   D-Glucose 6-phosphate + NADP+ -> 6-phospho-D-glucono-1,5-lactone + H+ + NADPH  (cytoplasm)
   Genes: 999420.3.355_46.peg

18. ATP:Sedoheptulose 1-Phosphotransferase (HMR_9800), EC 2.7.1.3
   Sedoheptulose + ATP <-> Sedoheptulose 1-phosphate + ADP + H+  (cytoplasm)
   Genes: WP_005643241.1

19. Phosphopentomutase (PPM), EC 5.4.2.-, 5.4.2.2, 5.4.2.7
   alpha-D-Ribose 1-phosphate <-> alpha-D-Ribose 5-phosphate  (cytoplasm)
   Genes: DY317_RS03545 [WP_005640180.1] or HMPREF1060_RS00535 or HMPREF1060_RS01980

20. Phosphoribosylpyrophosphate Synthetase (PRPPS), EC 2.7.6.1
   ATP + alpha-D-Ribose 5-phosphate <-> AMP + H+ + 5-Phospho-alpha-D-ribose 1-diphosphate  (cytoplasm)
   Genes: HMPREF1060_RS19010 or DY317_RS06125 [WP_005637158.1]

21. Ribokinase (RBK), EC 2.7.1.15
   ATP + D-ribose -> ADP + H+ + alpha-D-Ribose 5-phosphate  (cytoplasm)
   Genes: WP_005642568.1 or HMPREF1060_RS01700 or DY317_RS11120 [WP_005636645.1] or HMPREF1060_RS15605 or HMPREF1060_RS07915

22. Xylulokinase (XYLK), EC 2.7.1.17
   ATP + D-xylulose -> ADP + H+ + D-xylulose 5-phosphate(2-)  (cytoplasm)
   Genes: HMPREF1060_RS16115

Genes: WP_005645700.1, DY317_RS11120, HMPREF1060_RS15605, HMPREF1060_RS07915, WP_005642568.1, HMPREF1060_RS01700, HMPREF1060_RS09370, HMPREF1060_RS17850, HMPREF1060_RS00660, HMPREF1060_RS08880, 999420.3.355_46.peg, 999420.3.354_18.peg, WP_005643241.1, DY317_RS09035, pfkA, HMPREF1060_RS10160, HMPREF1060_RS19295, 999420.3.356_32.peg, DY317_RS03545, HMPREF1060_RS00535, HMPREF1060_RS01980, HMPREF1060_RS19010, DY317_RS06125, WP_005644121.1, HMPREF1060_RS06315, HMPREF1060_RS06415, WP_036657602.1, 999420.3.334_40.peg, WP_005645941.1, 999420.3.335_42.peg, HMPREF1060_RS16115